KBase model GCF_000062885.1: Lipopolysaccharide Biosynthesis / Recycling
Organism: Saccharopolyspora erythraea NRRL 2338
10 reactions.
The model file names no subsystems; reactions are grouped by the subsystem or pathway that their identifiers have in BiGG, VMH, KEGG or MetaCyc, so a group may be only a fragment of its pathway.

reaction | equation | compartment | EC | gene rule | PMID
LPS heptose kinase I (LPS core synthesis) | ATP + heptosyl-heptosyl-kdo2-lipidA -> ADP + 4 H+ + phospho-heptosyl-heptosyl-kdo2-lipidA | cytosol | - | - | -
heptosyltransferase III (LPS core synthesis) | ADP-L-glycero-D-manno-heptose + phospho-heptosyl-heptosyl-kdo2-lipidA -> ADP + heptosyl-phospho-heptosyl-heptosyl-kdo2-lipidA | cytosol | - | - | -
LPS heptose kinase II (LPS core synthesis) | ATP + heptosyl-phospho-heptosyl-heptosyl-kdo2-lipidA -> ADP + H+ + phospho-heptosyl-phospho-heptosyl-heptosyl-kdo2-lipidA | cytosol | - | - | -
3-deoxy-D-manno-octulosonic acid transferase III (LPS core biosynthesis) | CMP-KDO + phospho-heptosyl-phospho-heptosyl-heptosyl-kdo2-lipidA -> CMP + H+ + kdo-phospho-heptosyl-phospho-heptosyl-heptosyl-kdo2-lipidA | cytosol | - | - | -
rhamnosyltransferase I (LPS core biosynthesis) | 4 H+ + dTDP-rhamnose + kdo-phospho-heptosyl-phospho-heptosyl-heptosyl-kdo2-lipidA -> dTDP + inner core oligosaccharide lipid A | cytosol | - | - | -
glucosyltransferase I (LPS core synthesis) | UDP-glucose + inner core oligosaccharide lipid A -> UDP + 4 H+ + glucosyl-inner core oligosaccharide lipid A | cytosol | - | - | -
galactosyltransferase I (LPS core synthesis) | UDP-glucose + glucosyl-inner core oligosaccharide lipid A -> UDP + galactosyl-glucosyl-inner core oligosaccharide lipid A | cytosol | - | - | -
glucosyltransferase II (LPS core synthesis) | UDP-glucose + galactosyl-glucosyl-inner core oligosaccharide lipid A -> UDP + glucosyl-galactosyl-glucosyl-inner core oligosaccharide lipid A | cytosol | - | - | -
glucosyltransferase III (LPS core synthesis) | UDP-glucose + glucosyl-galactosyl-glucosyl-inner core oligosaccharide lipid A -> UDP + glucosyl-glucosyl-galactosyl-glucosyl-inner core oligosaccharide lipid A | cytosol | - | - | -
heptosyltransferase IV (LPS core synthesis) | ADP-L-glycero-D-manno-heptose + glucosyl-glucosyl-galactosyl-glucosyl-inner core oligosaccharide lipid A -> ADP + core oligosaccharide lipid A | cytosol | - | - | -